One subsystem of Roseburia_intestinalis_L1_82_kbase_refined (hzauzqy/Exogenous-Nutrients), a genome-scale metabolic model of Roseburia intestinalis: 28 reactions and 25 genes.

- 8 Water + starch, structure 1 (1,6-{7[1,4-Glc], 4[1,4-Glc]}) → 8 D-glucose + starch, structure 2 (1,6-{2[1,4-Glc], [1,4-Glc]}) in the extracellular space. Alpha-Amylase, Extracellular (Strch1 -> Strch2), no gene assigned.
- Water + starch, structure 2 (1,6-{2[1,4-Glc], [1,4-Glc]}) → D-glucose + Maltose in the extracellular space. Oligo-1, 6-Glucosidase (Strch2 ->Strch3), Extracellular, no gene assigned.
- glycogen, structure 2 (glycogenin-1,6-{7[1,4-Glc], 4[1,4-Glc]}) + 8 Water → 8 D-glucose + glycogen, structure 4 (glycogenin-1,6-{2[1,4-Glc], [1,4-Glc]}) in the extracellular space. Alpha-Amylase, Extracellular (Glygn2 -> Glygn4), no gene assigned.
- glycogen, structure 4 (glycogenin-1,6-{2[1,4-Glc], [1,4-Glc]}) + Water → D-glucose + glycogen, structure 5 (glycogenin-2[1,4-Glc]) in the extracellular space. Oligo-1, 6-Glucosidase (Glygn4 -> Glygn5), Extracellular, no gene assigned.
- glycogen, structure 5 (glycogenin-2[1,4-Glc]) + Water → Tyr-194 of apo-glycogenin protein (primer for glycogen synthesis) + Maltose in the extracellular space. Glucoamylase, Extracellular (Glygn5 -> Malt), no gene assigned.
- Amylopectin, 900 repeat units + 299 Water → 300 maltotriose in the extracellular space. Amylopectin hydrolysis, no gene assigned.
- cellobiose + Water → 2 D-glucose in the cytosol. 1,4-beta-D-Glucan glucohydrolase (EC 3.2.1.21, 3.2.1.74), encoded by Roseburia_intestinalis_L1-82.fna_assembly.RAST.CDS.2881 or Roseburia_intestinalis_L1-82.fna_assembly.RAST.CDS.914 or Roseburia_intestinalis_L1-82.fna_assembly.RAST.CDS.210 or Roseburia_intestinalis_L1-82.fna_assembly.RAST.CDS.3946 or Roseburia_intestinalis_L1-82.fna_assembly.RAST.CDS.1240 or Roseburia_intestinalis_L1-82.fna_assembly.RAST.CDS.2874 or Roseburia_intestinalis_L1-82.fna_assembly.RAST.CDS.209 or Roseburia_intestinalis_L1-82.fna_assembly.RAST.CDS.909 or Roseburia_intestinalis_L1-82.fna_assembly.RAST.CDS.2875 or Roseburia_intestinalis_L1-82.fna_assembly.RAST.CDS.13 or Roseburia_intestinalis_L1-82.fna_assembly.RAST.CDS.913 or Roseburia_intestinalis_L1-82.fna_assembly.RAST.CDS.1634 or Roseburia_intestinalis_L1-82.fna_assembly.RAST.CDS.243.
- cellobiose + hydrogenphosphate ⇌ D-Glucose 1-phosphate + D-glucose in the cytosol. cellobiose phosphorylase (EC 2.4.1.20), encoded by Roseburia_intestinalis_L1-82.fna_assembly.RAST.CDS.879.
- CTP + D-Glucose 1-phosphate + proton ⇌ CDPglucose + Diphosphate in the cytosol. Glucose-1-phosphate cytidylyltransferase (EC 2.7.7.33), encoded by Roseburia_intestinalis_L1-82.fna_assembly.RAST.CDS.842.
- maltopentaose + hydrogenphosphate ⇌ D-Glucose 1-phosphate + Maltotetraose in the cytosol. Maltodextrin phosphorylase (maltopentaose) (EC 2.4.1.1), encoded by Roseburia_intestinalis_L1-82.fna_assembly.RAST.CDS.3334 or Roseburia_intestinalis_L1-82.fna_assembly.RAST.CDS.929.
- Maltohexaose + hydrogenphosphate ⇌ D-Glucose 1-phosphate + maltopentaose in the cytosol. Maltodextrin phosphorylase (maltohexaose) (EC 2.4.1.1), encoded by Roseburia_intestinalis_L1-82.fna_assembly.RAST.CDS.3334 or Roseburia_intestinalis_L1-82.fna_assembly.RAST.CDS.929.
- Maltose + maltopentaose → D-glucose + Maltohexaose in the cytosol. Amylomaltase (maltopentaose) (EC 2.4.1.25), encoded by Roseburia_intestinalis_L1-82.fna_assembly.RAST.CDS.1686 or Roseburia_intestinalis_L1-82.fna_assembly.RAST.CDS.579 or Roseburia_intestinalis_L1-82.fna_assembly.RAST.CDS.580.
- Maltose + hydrogenphosphate ⇌ beta D-Glucose 1-phosphate + D-glucose in the cytosol. Maltose phosphorylase, encoded by Roseburia_intestinalis_L1-82.fna_assembly.RAST.CDS.1172 or Roseburia_intestinalis_L1-82.fna_assembly.RAST.CDS.3334 or Roseburia_intestinalis_L1-82.fna_assembly.RAST.CDS.929.
- hydrogenphosphate + Trehalose ⇌ beta D-Glucose 1-phosphate + D-glucose in the cytosol. alpha,alpha-Trehalose:orthophosphate beta-D-glucosyltransferase, encoded by Roseburia_intestinalis_L1-82.fna_assembly.RAST.CDS.1172 and Roseburia_intestinalis_L1-82.fna_assembly.RAST.CDS.1172.
- Maltose + Maltohexaose → D-glucose + maltoheptaose in the cytosol. Amylomaltase (maltohexaose) (EC 2.4.1.25), encoded by Roseburia_intestinalis_L1-82.fna_assembly.RAST.CDS.1686 or Roseburia_intestinalis_L1-82.fna_assembly.RAST.CDS.579 or Roseburia_intestinalis_L1-82.fna_assembly.RAST.CDS.580.
- Water + maltoheptaose → D-glucose + Maltohexaose in the cytosol. Maltodextrin glucosidase (maltoheptaose) (EC 3.2.1.20), encoded by Roseburia_intestinalis_L1-82.fna_assembly.RAST.CDS.1175 or Roseburia_intestinalis_L1-82.fna_assembly.RAST.CDS.4173.
- Water + Maltohexaose → D-glucose + maltopentaose in the cytosol. Maltodextrin glucosidase (maltohexaose) (EC 3.2.1.20), encoded by Roseburia_intestinalis_L1-82.fna_assembly.RAST.CDS.1174.
- Water + maltopentaose → D-glucose + Maltotetraose in the cytosol. Maltodextrin glucosidase (maltopentaose) (EC 3.2.1.20, 3.2.1.74), encoded by Roseburia_intestinalis_L1-82.fna_assembly.RAST.CDS.1174.
- Maltose + Maltotetraose → D-glucose + maltopentaose in the cytosol. Amylomaltase (maltotetraose) (EC 2.4.1.25), encoded by Roseburia_intestinalis_L1-82.fna_assembly.RAST.CDS.1686 or Roseburia_intestinalis_L1-82.fna_assembly.RAST.CDS.580 or Roseburia_intestinalis_L1-82.fna_assembly.RAST.CDS.579.
- Water + Maltotetraose → D-glucose + maltotriose in the cytosol. Maltodextrin glucosidase (maltotetraose), encoded by Roseburia_intestinalis_L1-82.fna_assembly.RAST.CDS.1175 or Roseburia_intestinalis_L1-82.fna_assembly.RAST.CDS.4173.
- Maltose + maltotriose → D-glucose + Maltotetraose in the cytosol. Amylomaltase (maltotriose) (EC 2.4.1.25), encoded by Roseburia_intestinalis_L1-82.fna_assembly.RAST.CDS.1686 or Roseburia_intestinalis_L1-82.fna_assembly.RAST.CDS.579 or Roseburia_intestinalis_L1-82.fna_assembly.RAST.CDS.580.
- Maltotetraose + hydrogenphosphate → D-Glucose 1-phosphate + maltotriose in the cytosol. maltodextrin phosphorylase, encoded by Roseburia_intestinalis_L1-82.fna_assembly.RAST.CDS.929 or Roseburia_intestinalis_L1-82.fna_assembly.RAST.CDS.3334.
- Water + maltotriose → D-glucose + Maltose in the cytosol. Maltodextrin Glucosidase (Maltotriose) (EC 3.2.1.20), encoded by Roseburia_intestinalis_L1-82.fna_assembly.RAST.CDS.1174.
- Water + Maltose → 2 D-glucose in the cytosol. Alpha-Glucosidase (EC 3.2.1.20), encoded by Roseburia_intestinalis_L1-82.fna_assembly.RAST.CDS.3638 or Roseburia_intestinalis_L1-82.fna_assembly.RAST.CDS.1174.
- Water + Sucrose 6-phosphate → D-Fructose + D-Glucose 6-phosphate in the cytosol. beta-fructofuranosidase (EC 3.2.1.26), no gene assigned.
- Water + Isomaltose, Brachiose → 2 D-glucose in the cytosol. Isomaltose 6-alpha-D-glucanohydrolase, encoded by Roseburia_intestinalis_L1-82.fna_assembly.RAST.CDS.4173 or Roseburia_intestinalis_L1-82.fna_assembly.RAST.CDS.1175.
- Water + Maltose 6-phosphate → D-Glucose 6-phosphate + D-glucose in the cytosol. maltose-6-phosphate hydrolase, no gene assigned.
- 399 Water + pullulan (n=1200 repeat units, alpha-1,4 and alph-1,6 bounds) → 400 maltotriose in the extracellular space. pullulane hydrolysis by alpha-1,6 pullulanase and alpha-amylase, no gene assigned.

Subsystem: Starch and sucrose metabolism